Pathway: Nucleotide metabolism - Helicobacter bilis
KEGG pathway hbl01232
Organism: Helicobacter bilis (Prokaryotes > Bacteria > Campylobacterota > Helicobacter)
Genes are placed on KEGG's reference pathway by orthology. The organism may not use every step.
Class: Pathway map

Deoxyribonucleotide biosynthesis, ADP/GDP/CDP/UDP => dATP/dGTP/dCTP/dUTP (module M00053, complete in this genome)
Step 1: ADP => dADP. dADP + Thioredoxin disulfide + H2O <=> Thioredoxin + ADP (R02017, EC 1.17.4.1). Catalysed by ribonucleoside-diphosphate reductase alpha chain: XJ32_02255; ribonucleoside-diphosphate reductase beta chain: XJ32_02380.
Step 2: dADP <=> dATP. ATP + dADP <=> ADP + dATP (R01137, EC 2.7.4.6). Catalysed by nucleoside-diphosphate kinase: XJ32_06480.
Step 3: New starting compound: GDP => dGDP. dGDP + Thioredoxin disulfide + H2O <=> GDP + Thioredoxin (R02019, EC 1.17.4.1). Catalysed by ribonucleoside-diphosphate reductase alpha chain: XJ32_02255; ribonucleoside-diphosphate reductase beta chain: XJ32_02380.
Step 4: dGDP <=> dGTP. ATP + dGDP <=> ADP + dGTP (R01857, EC 2.7.4.6). Catalysed by nucleoside-diphosphate kinase: XJ32_06480.
Step 5: New starting compound: CDP => dCDP. dCDP + Thioredoxin disulfide + H2O <=> Thioredoxin + CDP (R02024, EC 1.17.4.1). Catalysed by ribonucleoside-diphosphate reductase alpha chain: XJ32_02255; ribonucleoside-diphosphate reductase beta chain: XJ32_02380.
Step 6: dCDP <=> dCTP. ATP + dCDP <=> ADP + dCTP (R02326, EC 2.7.4.6). Catalysed by nucleoside-diphosphate kinase: XJ32_06480.
Step 7: New starting compound: UDP <=> dUDP. dUDP + Thioredoxin disulfide + H2O <=> Thioredoxin + UDP (R02018, EC 1.17.4.1). Catalysed by ribonucleoside-diphosphate reductase alpha chain: XJ32_02255; ribonucleoside-diphosphate reductase beta chain: XJ32_02380.
Step 8: dUDP <=> dUTP. ATP + dUDP <=> ADP + dUTP (R02331, EC 2.7.4.6). Catalysed by nucleoside-diphosphate kinase: XJ32_06480.

Pyrimidine deoxyribonucleotide biosynthesis, UDP => dTTP (module M00938, complete in this genome)
Step 1: UDP <=> dUDP. Reaction R02018 (XJ32_02255, XJ32_02380), as in step 7 of module M00053.
Step 2: dUDP <=> dUTP. Reaction R02331 (XJ32_06480), as in step 8 of module M00053.
Step 3: dUTP => dUMP. dUTP + H2O <=> dUMP + Diphosphate (R02100, EC 3.6.1.23). Catalysed by dUTP diphosphatase: XJ32_09235.
Step 4: dUMP => dTMP. 5,10-Methylenetetrahydrofolate + dUMP + NADPH + H+ <=> Tetrahydrofolate + dTMP + NADP+ (R06613, EC 2.1.1.148). Catalysed by thymidylate synthase (FAD): XJ32_06025.
Step 5: dTMP => dTDP. ATP + dTMP <=> ADP + dTDP (R02094, EC 2.7.4.9). Catalysed by dTMP kinase: XJ32_06040.
Step 6: dTDP <=> dTTP. ATP + dTDP <=> ADP + dTTP (R02093, EC 2.7.4.6). Catalysed by nucleoside-diphosphate kinase: XJ32_06480.

Guanine ribonucleotide biosynthesis, IMP => GDP,GTP (module M00050, complete in this genome)
Step 1: IMP => Xanthosine 5'-phosphate. IMP + NAD+ + H2O <=> Xanthosine 5'-phosphate + NADH + H+ (R01130, EC 1.1.1.205). Catalysed by IMP dehydrogenase: XJ32_11255.
Step 2: Xanthosine 5'-phosphate => GMP. ATP + Xanthosine 5'-phosphate + Ammonia <=> AMP + Diphosphate + GMP (R01230, EC 6.3.5.2). Catalysed by GMP synthase (glutamine-hydrolysing): XJ32_01285. Alternatively: ATP + Xanthosine 5'-phosphate + L-Glutamine + H2O <=> AMP + Diphosphate + GMP + L-Glutamate (R01231, EC 6.3.5.2). Catalysed by GMP synthase (glutamine-hydrolysing): XJ32_01285.
Step 3: GMP <=> GDP. ATP + GMP <=> ADP + GDP (R00332, EC 2.7.4.8). Catalysed by guanylate kinase: XJ32_02005.
Step 4: GDP <=> GTP. ATP + GDP <=> ADP + GTP (R00330, EC 2.7.4.6). Catalysed by nucleoside-diphosphate kinase: XJ32_06480.

Pyrimidine ribonucleotide biosynthesis, UMP => UDP/UTP,CDP/CTP (module M00052, complete in this genome)
Step 1: UMP <=> UDP. ATP + UMP <=> ADP + UDP (R00158, EC 2.7.4.22). Catalysed by uridylate kinase: XJ32_06105.
Step 2: UDP <=> UTP. ATP + UDP <=> ADP + UTP (R00156, EC 2.7.4.6). Catalysed by nucleoside-diphosphate kinase: XJ32_06480.
Step 3: UTP => CTP. ATP + UTP + Ammonia <=> ADP + Orthophosphate + CTP (R00571, EC 6.3.4.2). Catalysed by CTP synthase: XJ32_10465. Alternatively: ATP + UTP + L-Glutamine + H2O <=> ADP + Orthophosphate + CTP + L-Glutamate (R00573, EC 6.3.4.2). Catalysed by CTP synthase: XJ32_10465.
Step 4: CTP <=> CDP. ATP + CDP <=> ADP + CTP (R00570, EC 2.7.4.6). Catalysed by nucleoside-diphosphate kinase: XJ32_06480.

Adenine ribonucleotide biosynthesis, IMP => ADP,ATP (module M00049, complete in this genome)
Step 1: IMP => N6-(1,2-Dicarboxyethyl)-AMP. GTP + IMP + L-Aspartate <=> GDP + Orthophosphate + N6-(1,2-Dicarboxyethyl)-AMP (R01135, EC 6.3.4.4). Catalysed by adenylosuccinate synthase: XJ32_00070.
Step 2: N6-(1,2-Dicarboxyethyl)-AMP => AMP. N6-(1,2-Dicarboxyethyl)-AMP <=> Fumarate + AMP (R01083, EC 4.3.2.2). Catalysed by adenylosuccinate lyase: XJ32_09105.
Step 3: AMP <=> ADP. ATP + AMP <=> 2 ADP (R00127, EC 2.7.4.3). Catalysed by adenylate kinase: XJ32_07320.
Step 4: ADP <=> ATP. ATP + NDP <=> ADP + Nucleoside triphosphate (R00331, EC 2.7.4.6). Catalysed by nucleoside-diphosphate kinase: XJ32_06480.

Adenine ribonucleotide degradation, AMP => Urate (module M00958, partly present)
Step 1: AMP => IMP. Reaction R00181. No gene is listed for this step.
Step 2: IMP => Inosine. IMP + H2O <=> Inosine + Orthophosphate (R01126, EC 3.1.3.5). Catalysed by 5'/3'-nucleotidase: XJ32_06370.
Step 3: From the substrate of step 1: AMP => Adenosine. AMP + H2O <=> Adenosine + Orthophosphate (R00183, EC 3.1.3.5). Catalysed by 5'/3'-nucleotidase: XJ32_06370.
Step 4: Adenosine => Inosine. Adenosine + H2O <=> Inosine + Ammonia (R01560, EC 3.5.4.4). Catalysed by purine-nucleoside/S-methyl-5'-thioadenosine phosphorylase / adenosine deaminase: XJ32_10835.
Step 5: Inosine <=> Hypoxanthine. Inosine + Orthophosphate <=> Hypoxanthine + alpha-D-Ribose 1-phosphate (R01863, EC 2.4.2.1). Catalysed by purine-nucleoside/S-methyl-5'-thioadenosine phosphorylase / adenosine deaminase: XJ32_10835.
Step 6: Hypoxanthine => Xanthine. Reaction R01768 or R01769. No gene is listed for this step.
Step 7: Xanthine => Urate. Reaction R02103 or R02107. No gene is listed for this step.

Guanine ribonucleotide degradation, GMP => Urate (module M00959, partly present)
Step 1: GMP => Guanosine. GMP + H2O <=> Guanosine + Orthophosphate (R01227, EC 3.1.3.5). Catalysed by 5'/3'-nucleotidase: XJ32_06370.
Step 2: Guanosine <=> Guanine. Guanosine + Orthophosphate <=> Guanine + alpha-D-Ribose 1-phosphate (R02147, EC 2.4.2.1). Catalysed by purine-nucleoside/S-methyl-5'-thioadenosine phosphorylase / adenosine deaminase: XJ32_10835.
Step 3: Guanine => Xanthine. Reaction R01676. No gene is listed for this step.
Step 4: Xanthine => Urate. Reaction R02103 or R02107. No gene is listed for this step.

Further reactions
* Adenine <=> AMP. AMP + Diphosphate <=> Adenine + 5-Phospho-alpha-D-ribose 1-diphosphate (R00190, EC 2.4.2.7). Catalysed by adenine phosphoribosyltransferase: XJ32_09155.
* dGMP => Deoxyguanosine. dGMP + H2O <=> Deoxyguanosine + Orthophosphate (R01968, EC 3.1.3.5). Catalysed by 5'/3'-nucleotidase: XJ32_06370.
* dGMP <=> dGDP. ATP + dGMP <=> ADP + dGDP (R02090, EC 2.7.4.8). Catalysed by guanylate kinase: XJ32_02005.
* UMP => Uridine. UMP + H2O <=> Uridine + Orthophosphate (R00963, EC 3.1.3.5). Catalysed by 5'/3'-nucleotidase: XJ32_06370.
* CMP => Cytidine. CMP + H2O <=> Cytidine + Orthophosphate (R00511, EC 3.1.3.5). Catalysed by 5'/3'-nucleotidase: XJ32_06370.
* dUMP => dUDP. ATP + dUMP <=> ADP + dUDP (R02098, EC 2.7.4.9). Catalysed by dTMP kinase: XJ32_06040.
* dUMP => Deoxyuridine. dUMP + H2O <=> Deoxyuridine + Orthophosphate (R02102, EC 3.1.3.5). Catalysed by 5'/3'-nucleotidase: XJ32_06370.
* dCMP => Deoxycytidine. dCMP + H2O <=> Deoxycytidine + Orthophosphate (R01664, EC 3.1.3.5). Catalysed by 5'/3'-nucleotidase: XJ32_06370.
* dCTP => dUTP. dCTP + H2O <=> dUTP + Ammonia (R02325, EC 3.5.4.13). Catalysed by dCTP deaminase: XJ32_02080, XJ32_08490.
* dTMP => Thymidine. dTMP + H2O <=> Thymidine + Orthophosphate (R01569, EC 3.1.3.5). Catalysed by 5'/3'-nucleotidase: XJ32_06370.
* Adenosine <=> Adenine. Adenosine + Orthophosphate <=> Adenine + alpha-D-Ribose 1-phosphate (R01561, EC 2.4.2.1). Catalysed by purine-nucleoside/S-methyl-5'-thioadenosine phosphorylase / adenosine deaminase: XJ32_10835.
* Xanthosine 5'-phosphate => Xanthosine. Xanthosine 5'-phosphate + H2O <=> Xanthosine + Orthophosphate (R02719, EC 3.1.3.5). Catalysed by 5'/3'-nucleotidase: XJ32_06370.
* XTP => Xanthosine 5'-phosphate. XTP + H2O <=> Xanthosine 5'-phosphate + Diphosphate (R02720, EC 3.6.1.66). Catalysed by XTP/dITP diphosphohydrolase: XJ32_08855.
* dIDP <=> dITP. ATP + dIDP <=> ADP + dITP (R03530, EC 2.7.4.6). Catalysed by nucleoside-diphosphate kinase: XJ32_06480.
* dITP => 2'-Deoxyinosine 5'-phosphate. dITP + H2O <=> 2'-Deoxyinosine 5'-phosphate + Diphosphate (R03531, EC 3.6.1.66). Catalysed by XTP/dITP diphosphohydrolase: XJ32_08855.
* 2'-Deoxyinosine 5'-phosphate => Deoxyinosine. 2'-Deoxyinosine 5'-phosphate + H2O <=> Deoxyinosine + Orthophosphate (R12958, EC 3.1.3.5). Catalysed by 5'/3'-nucleotidase: XJ32_06370.
* IDP <=> ITP. ATP + IDP <=> ADP + ITP (R00722, EC 2.7.4.6). Catalysed by nucleoside-diphosphate kinase: XJ32_06480.
* dAMP <=> dADP. ATP + dAMP <=> ADP + dADP (R01547, EC 2.7.4.3). Catalysed by adenylate kinase: XJ32_07320.
* dAMP => Deoxyadenosine. dAMP + H2O <=> Deoxyadenosine + Orthophosphate (R02088, EC 3.1.3.5). Catalysed by 5'/3'-nucleotidase: XJ32_06370.

Modules complete in this genome
* Adenine ribonucleotide biosynthesis, IMP => ADP,ATP (M00049)
* Guanine ribonucleotide biosynthesis, IMP => GDP,GTP (M00050)
* Pyrimidine ribonucleotide biosynthesis, UMP => UDP/UTP,CDP/CTP (M00052)
* Deoxyribonucleotide biosynthesis, ADP/GDP/CDP/UDP => dATP/dGTP/dCTP/dUTP (M00053)
* Pyrimidine deoxyribonucleotide biosynthesis, UDP => dTTP (M00938)
